Pathway: Glutathione metabolism - Bacillus subtilis subsp. subtilis BSP1
KEGG pathway bsl00480
Organism: Bacillus subtilis subsp. subtilis BSP1 (Prokaryotes > Bacteria > Bacilli > Bacillus)
The steps and any description are KEGG's general ones. This genome's genes are matched to them by orthology.
Class: Metabolism > Metabolism of other amino acids

## Reactions
* 5-Oxoproline => L-Glutamate. ATP + 5-Oxoproline + 2 H2O <=> ADP + Orthophosphate + L-Glutamate (R00251, EC 3.5.2.9). Catalysed by 5-oxoprolinase (ATP-hydrolysing) subunit A: A7A1_3073.
* Glutathione => Glutathione disulfide. Hydrogen peroxide + 2 Glutathione <=> Glutathione disulfide + 2 H2O (R00274, EC 1.11.1.9). Catalysed by glutathione peroxidase: A7A1_2876.
* Glutathione => Cys-Gly + L-Glutamate. Glutathione + H2O <=> Cys-Gly + L-Glutamate (R00494, EC 3.4.19.13). Catalysed by gamma-glutamyltranspeptidase / glutathione hydrolase: A7A1_1107, A7A1_2423.
* Cys-Gly => Glycine + L-Cysteine. Cys-Gly + H2O <=> L-Cysteine + Glycine (R00899, EC 3.4.11.1). Catalysed by leucyl aminopeptidase: A7A1_2317.
* Glutathione + L-Amino acid => (5-L-Glutamyl)-L-amino acid + Cys-Gly. Glutathione + L-Amino acid <=> Cys-Gly + (5-L-Glutamyl)-L-amino acid (R01262, EC 2.3.2.2). Catalysed by gamma-glutamyltranspeptidase / glutathione hydrolase: A7A1_1107, A7A1_2423.
* R-S-Glutathione => R-S-Cysteinylglycine + L-Glutamate. R-S-Glutathione + H2O <=> R-S-Cysteinylglycine + L-Glutamate (R03916, EC 2.3.2.2). Catalysed by gamma-glutamyltranspeptidase / glutathione hydrolase: A7A1_1107, A7A1_2423.
* R-S-Cysteinylglycine => S-Substituted L-cysteine + Glycine. R-S-Cysteinylglycine + H2O <=> S-Substituted L-cysteine + Glycine (R04951, EC 3.4.11.1). Catalysed by leucyl aminopeptidase: A7A1_2317.
* NADP+ => NADPH. Isocitrate + NADP+ <=> 2-Oxoglutarate + CO2 + NADPH + H+ (R00267, EC 1.1.1.42). Catalysed by isocitrate dehydrogenase: A7A1_0768.
* NADP+ => NADPH. 6-Phospho-D-gluconate + NADP+ <=> D-Ribulose 5-phosphate + CO2 + NADPH + H+ (R01528, EC 1.1.1.44). Catalysed by 6-phosphogluconate dehydrogenase: A7A1_0856, A7A1_3657.
* NADP+ => NADPH. beta-D-Glucose 6-phosphate + NADP+ <=> D-Glucono-1,5-lactone 6-phosphate + NADPH + H+ (R02736, EC 1.1.1.363, 1.1.1.49). Catalysed by glucose-6-phosphate 1-dehydrogenase: A7A1_3658.
* Putrescine => Spermidine. S-Adenosylmethioninamine + Putrescine <=> 5'-Methylthioadenosine + Spermidine (R01920, EC 2.5.1.16). Catalysed by spermidine synthase: A7A1_0169.
* Cadaverine => Aminopropylcadaverine. S-Adenosylmethioninamine + Cadaverine <=> 5'-Methylthioadenosine + Aminopropylcadaverine (R08359, EC 2.5.1.16). Catalysed by spermidine synthase: A7A1_0169.
